851.301 (emmamglass/Bacterial_Pathogens_GENRE_Database): Pyruvate metabolism
Organism: Fusobacterium nucleatum
8 reactions and 15 genes.
The model file names no subsystems; reactions are grouped by the subsystem or pathway that their identifiers have in BiGG, VMH, KEGG or MetaCyc, so a group may be only a fragment of its pathway.
Identifiers like ppi:YSA_06744 are KEGG genes, often of other species, which seem to stand in for this genome's matching genes.

reaction | equation | compartment | EC | gene rule | PMID
(R)-S-Lactoylglutathione methylglyoxal-lyase (isomerizing) | (R)-S-Lactoylglutathione ⇌ 2-Oxopropanal + GSH | cytosol | 4.4.1.5 | ppi:YSA_06744 or bst:GYO_0976 or fnu:FN0356 or fpd:CTM68_00085 | -
Glyoxalase Ii | H2O + (R)-S-Lactoylglutathione ⇌ D-Lactate + GSH + H+ | cytosol | 3.1.2.6 | haxi:HAALTHF_35130n or fpd:CTM68_05775 or fhw:RN87_08635 or ssif:AL483_04090 | -
D-Lactate Dehydrogenase | NAD + D-Lactate ⇌ NADH + Pyruvate + H+ | cytosol | 1.1.1.28 | fhw:RN87_05455 or fhw:RN87_05565 | -
Ppdk | Pyruvate + ATP + Phosphate → Phosphoenolpyruvate + PPi + AMP + 2 H+ | cytosol | 2.7.9.1 | fnt:HMPREF0405_00975 | -
NTP:pyruvate O2-phosphotransferase | NTP + Pyruvate ⇌ NDP + Phosphoenolpyruvate + H+ | cytosol | 2.7.1.40 | fhw:RN87_03280 | -
'malic' enzyme | L-Malate + NAD ⇌ NADH + CO2 + Pyruvate | cytosol | 1.1.1.38, 1.1.1.39 | cac:CA_C1589 | -
Pyruvate Formate Lyase | CoA + Pyruvate ⇌ Acetyl-CoA + Formate | cytosol | 2.3.1.54 | fnc:HMPREF0946_01047 | -
Oxaloacetate Carboxy-Lyase (Pyruvate-Forming) | Oxaloacetate + H+ → CO2 + Pyruvate | cytosol | 1.1.1.38, 1.1.1.40, 4.1.1.112 | fhw:RN87_04870 | -

Genes: fnt:HMPREF0405_00975, ppi:YSA_06744, bst:GYO_0976, fnu:FN0356, fpd:CTM68_00085, fhw:RN87_04870, cac:CA_C1589, haxi:HAALTHF_35130n, fpd:CTM68_05775, fhw:RN87_08635, ssif:AL483_04090, fhw:RN87_05455, fhw:RN87_05565, fnc:HMPREF0946_01047, fhw:RN87_03280